Cardiolipin Biosynthesis CL(18:1(9Z)/14:0(3-OH)/18:1(9Z)/14:0(3-OH)) (SMP0671515)

Organism: Escherichia coli DORA_B_14
Category: Metabolite Pathway / Metabolic

Summary
Phospholipids are membrane components in E. coli. The major phospholipids of E. coli are phosphatidylethanolamine, phosphatidylglycerol, and cardiolipin. All phospholipids contain sn-glycerol-3-phosphate esterified with fatty acids at the sn-1 and sn-2 positions. The reaction starts from a glycerone phosphate (dihydroxyacetone phosphate) produced in glycolysis. The glycerone phosphate is transformed into an sn-glycerol 3-phosphate (glycerol 3 phosphate) by NADPH-driven glycerol-3-phosphate dehydrogenase. sn-Glycerol 3-phosphate is transformed to a 1-acyl-sn-glycerol 3-phosphate (lysophosphatidic acid). This can be achieved by an sn-glycerol-3-phosphate acyltransferase that interacts either with a long-chain acyl-CoA or with an acyl-[acp]. The 1-acyl-sn-glycerol 3-phosphate is transformed into a 1,2-diacyl-sn-glycerol 3-phosphate (phosphatidic acid) through a 1-acylglycerol-3-phosphate O-acyltransferase. This compound is then converted into a CPD-diacylglycerol through a CTP phosphatidate cytididyltransferase. CPD-diacylglycerol can be transformed either into an L-1-phosphatidylserine or an L-1-phosphatidylglycerol-phosphate through a phosphatidylserine synthase or a phosphatidylglycerophosphate synthase, respectively. The L-1-phosphatidylserine transforms into L-1-phosphatidylethanolamine through a phosphatidylserine decarboxylase. On the other hand, L-1-phosphatidylglycerol-phosphate gets transformed into an L-1-phosphatidyl-glycerol through a phosphatidylglycerophosphatase. These 2 products combine to produce a cardiolipin and an ethanolamine. The L-1 phosphatidyl-glycerol can also interact with cardiolipin synthase resulting in a glycerol and a cardiolipin.

References
PMID 8041620, PMID 9278503, PMID 16738553, PMID 10074094, PMID 6251087, PMID 6997313, PMID 1557036, PMID 2995358, PMID 2002065, PMID 9205837, PMID 3042771, PMID 7610040, PMID 3003065, PMID 8195097, PMID 9097040, PMID 2846511, PMID 8940025